Purine synthesis in Staphylococcus aureus M0391
Subsystem of AGORA2 Staphylococcus aureus M0391, a genome-scale metabolic model of Staphylococcus aureus M0391, version 2.01. It holds 11 reactions and 12 genes.

reaction | equation | compartment | EC | gene rule | PMID
adenylsuccinate lyase | N6-(1,2-Dicarboxyethyl)-AMP <=> AMP + Fumarate | cytosol | 4.3.2.2 | SYW_RS16390 | -
adenylosuccinate lyase | (S)-2-[5-Amino-1-(5-phospho-D-ribosyl)imidazole-4-carboxamido]succinate <=> 5-Amino-1-(5-Phospho-D-ribosyl)imidazole-4-carboxamide + Fumarate | cytosol | 4.3.2.2 | SYW_RS16390 | -
Phosphoribosylaminoimidazolecarboxamide Formyltransferase | 10-Formyltetrahydrofolate + 5-Amino-1-(5-Phospho-D-ribosyl)imidazole-4-carboxamide <=> 5-Formamido-1-(5-phospho-D-ribosyl)imidazole-4-carboxamide + 5,6,7,8-Tetrahydrofolate | cytosol | 2.1.2.3 | 1157027.3.1587_12.peg | -
IMP Cyclohydrolase | Water + IMP <=> 5-Formamido-1-(5-phospho-D-ribosyl)imidazole-4-carboxamide | cytosol | 2.1.2.3, 3.5.4.10 | 1157027.3.1587_12.peg | -
Glutamine Phosphoribosyldiphosphate Amidotransferase | L-glutamine + Water + 5-Phospho-alpha-D-ribose 1-diphosphate => L-glutamate + Diphosphate + 5-Phospho-beta-D-ribosylamine | cytosol | 2.4.2.14 | 1157027.3.1584.peg | -
phosphoribosylglycinamide synthetase | ATP + Glycine + 5-Phospho-beta-D-ribosylamine => ADP + N1-(5-Phospho-D-ribosyl)glycinamide + proton + hydrogenphosphate | cytosol | 6.3.4.13 | 1157027.3.1588.peg | -
phosphoribosylglycinamide formyltransferase, irreversible | 10-Formyltetrahydrofolate + N1-(5-Phospho-D-ribosyl)glycinamide => N2-Formyl-N1-(5-phospho-D-ribosyl)glycinamide + proton + 5,6,7,8-Tetrahydrofolate | cytosol | 2.1.2.2 | 1157027.3.1586_3.peg | -
Phosphoribosylformylglycinamidine Synthase | ATP + N2-Formyl-N1-(5-phospho-D-ribosyl)glycinamide + L-glutamine + Water => ADP + 2-(Formamido)-N1-(5-phospho-D-ribosyl)acetamidine + L-glutamate + proton + hydrogenphosphate | cytosol | 6.3.5.3 | 1157027.3.1581_7.peg or 1157027.3.1582_6.peg or 1157027.3.1583_5.peg | -
phosphoribosylaminoimidazole synthase | ATP + 2-(Formamido)-N1-(5-phospho-D-ribosyl)acetamidine => ADP + 5-amino-1-(5-phospho-D-ribosyl)imidazole + 2 proton + hydrogenphosphate | cytosol | 6.3.3.1 | 1157027.3.1585_8.peg | -
Phosphoribosylaminoimidazole carboxylase | 5-amino-1-(5-phospho-D-ribosyl)imidazole + ATP + Bicarbonate => 5-amino-1-(5-phospho-D-ribosyl)imidazole-4-carboxylate + ADP + proton + hydrogenphosphate | cytosol | 4.1.1.21 | 1157027.3.1578_22.peg or 1157027.3.1579_15.peg | -
phosphoribosylaminoimidazolesuccinocarboxamide synthase | 5-amino-1-(5-phospho-D-ribosyl)imidazole-4-carboxylate + L-aspartate + ATP => (S)-2-[5-Amino-1-(5-phospho-D-ribosyl)imidazole-4-carboxamido]succinate + ADP + proton + hydrogenphosphate | cytosol | 6.3.2.6 | 1157027.3.1580_10.peg | -

Genes: SYW_RS16390, 1157027.3.1587_12.peg, 1157027.3.1578_22.peg, 1157027.3.1579_15.peg, 1157027.3.1586_3.peg, 1157027.3.1584.peg, 1157027.3.1588.peg, 1157027.3.1585_8.peg, 1157027.3.1580_10.peg, 1157027.3.1581_7.peg, 1157027.3.1582_6.peg, 1157027.3.1583_5.peg